Pathway: 2-Oxocarboxylic acid metabolism - Noviluteimonas caseinilytica
KEGG pathway lcas01210
Organism: Noviluteimonas caseinilytica (Prokaryotes > Bacteria > other Gammaproteobacteria > Noviluteimonas)
Derived from the reference map by orthology, which does not show that the pathway is active here.
Class: Pathway map

Citrate cycle, first carbon oxidation, oxaloacetate => 2-oxoglutarate (module M00010, complete in this genome):
Step 1: Oxaloacetate + Acetyl-CoA => Citrate. Citrate + CoA <=> Acetyl-CoA + H2O + Oxaloacetate (R00351, EC 2.3.3.1, 2.3.3.5). Catalysed by citrate synthase: gltA (LYSCAS_17290); 2-methylcitrate synthase: prpC (LYSCAS_04630).
Step 2: Citrate => Isocitrate. Citrate <=> cis-Aconitate + H2O (R01325, EC 4.2.1.3). Catalysed by aconitate hydratase: rpfA (LYSCAS_28670). Then: Isocitrate <=> cis-Aconitate + H2O (R01900, EC 4.2.1.3). Catalysed by aconitate hydratase: rpfA. Alternatively: Citrate <=> Isocitrate (R01324, EC 4.2.1.3). Catalysed by aconitate hydratase: rpfA.
Step 3: Isocitrate => 2-Oxoglutarate. Isocitrate + NADP+ <=> Oxalosuccinate + NADPH + H+ (R01899, EC 1.1.1.42). Catalysed by isocitrate dehydrogenase: icd_2 (LYSCAS_12620). Then: Oxalosuccinate <=> 2-Oxoglutarate + CO2 (R00268, EC 1.1.1.42). Catalysed by isocitrate dehydrogenase: icd_2. Alternatively: Isocitrate + NADP+ <=> 2-Oxoglutarate + CO2 + NADPH + H+ (R00267, EC 1.1.1.42). Catalysed by isocitrate dehydrogenase: icd_2. Alternatively: Isocitrate + NAD+ <=> 2-Oxoglutarate + CO2 + NADH + H+ (R00709, EC 1.1.1.41). Catalysed by isocitrate dehydrogenase (NAD+): icd_1 (LYSCAS_02780).

Ornithine biosynthesis, glutamate => ornithine (module M00028, partly present):
Step 1: L-Glutamate => N-Acetyl-L-glutamate. Acetyl-CoA + L-Glutamate <=> CoA + N-Acetyl-L-glutamate (R00259, EC 2.3.1.1). Catalysed by bifunctional N-acetylglutamate synthase/kinase: argB (LYSCAS_01230).
Step 2: N-Acetyl-L-glutamate => N-Acetyl-L-glutamate 5-phosphate. ATP + N-Acetyl-L-glutamate <=> ADP + N-Acetyl-L-glutamate 5-phosphate (R02649, EC 2.7.2.8). Catalysed by bifunctional N-acetylglutamate synthase/kinase: argB.
Step 3: N-Acetyl-L-glutamate 5-phosphate => N-Acetyl-L-glutamate 5-semialdehyde. N-Acetyl-L-glutamate 5-semialdehyde + Orthophosphate + NADP+ <=> N-Acetyl-L-glutamate 5-phosphate + NADPH + H+ (R03443, EC 1.2.1.38). Catalysed by N-acetyl-gamma-glutamyl-phosphate reductase: argC (LYSCAS_01210).
Step 4: N-Acetyl-L-glutamate 5-semialdehyde => N-Acetylornithine. Reaction R02283. No gene is listed for this step.
Step 5: N-Acetylornithine => L-Ornithine. N-Acetylornithine + H2O <=> Acetate + L-Ornithine (R00669, EC 3.5.1.16). Catalysed by acetylornithine deacetylase: argE (LYSCAS_01240).

Further reactions:
  3-Methyl-2-oxobutanoic acid <=> L-Valine. L-Valine + 2-Oxoglutarate <=> 3-Methyl-2-oxobutanoic acid + L-Glutamate (R01214, EC 2.6.1.42). Catalysed by branched-chain amino acid aminotransferase: ilvE (LYSCAS_17750).
  (S)-3-Methyl-2-oxopentanoic acid <=> L-Isoleucine. L-Isoleucine + 2-Oxoglutarate <=> (S)-3-Methyl-2-oxopentanoic acid + L-Glutamate (R02199, EC 2.6.1.42). Catalysed by branched-chain amino acid aminotransferase: ilvE.
  4-Phospho-L-aspartate => L-Aspartate 4-semialdehyde. L-Aspartate 4-semialdehyde + Orthophosphate + NADP+ <=> 4-Phospho-L-aspartate + NADPH + H+ (R02291, EC 1.2.1.11). Catalysed by aspartate-semialdehyde dehydrogenase: asd (LYSCAS_24180).
  2-Oxoglutarate <=> L-Glutamate. L-Alanine + 2-Oxoglutarate <=> Pyruvate + L-Glutamate (R00258, EC 2.6.1.2). Catalysed by alanine-synthesizing transaminase: aspC (LYSCAS_14730).
  Links 2-Oxoglutarate + L-Phenylalanine and L-Glutamate + Phenylpyruvate. L-Phenylalanine + 2-Oxoglutarate <=> Phenylpyruvate + L-Glutamate (R00694, EC 2.6.1.1). Catalysed by aspartate aminotransferase: LYSCAS_04670.
  Links 2-Oxoglutarate + L-Tyrosine and L-Glutamate + 3-(4-Hydroxyphenyl)pyruvate. L-Tyrosine + 2-Oxoglutarate <=> 3-(4-Hydroxyphenyl)pyruvate + L-Glutamate (R00734, EC 2.6.1.1). Catalysed by aspartate aminotransferase: LYSCAS_04670.
  2-Oxoglutarate => Succinyl-CoA. 2-Oxoglutarate + CoA + NAD+ <=> Succinyl-CoA + CO2 + NADH + H+ (R08549, EC 1.2.1.105). Catalysed by 2-oxoglutarate dehydrogenase E1 component: sucA (LYSCAS_30370); dihydrolipoyl dehydrogenase: lpdA (LYSCAS_15800), ldp (LYSCAS_30390); 2-oxoglutarate dehydrogenase E2 component (dihydrolipoamide succinyltransferase): sucB (LYSCAS_30380).
  2-Oxoadipate => Glutaryl-CoA. 2-Oxoadipate + CoA + NAD+ <=> Glutaryl-CoA + CO2 + NADH + H+ (R01933, EC 1.2.1.-). Catalysed by dihydrolipoyl dehydrogenase: lpdA, ldp; 2-oxoglutarate dehydrogenase E2 component (dihydrolipoamide succinyltransferase): sucB.
  Pyruvate => Acetyl-CoA. Pyruvate + CoA + NAD+ <=> Acetyl-CoA + CO2 + NADH + H+ (R00209, EC 1.2.1.104). Catalysed by pyruvate dehydrogenase E1 component: aceE (LYSCAS_14830); dihydrolipoyl dehydrogenase: lpdA, ldp; pyruvate dehydrogenase E2 component (dihydrolipoyllysine-residue acetyltransferase): phdB (LYSCAS_15790).
  3-Methyl-2-oxobutanoic acid => 2-Methylpropanoyl-CoA. 3-Methyl-2-oxobutanoic acid + CoA + NAD+ <=> 2-Methylpropanoyl-CoA + CO2 + NADH + H+ (R01210, EC 1.2.1.25). Catalysed by 2-oxoisovalerate dehydrogenase E1 component subunit alpha: pdhA (LYSCAS_09310); 2-oxoisovalerate dehydrogenase E1 component subunit beta: pdhB_1 (LYSCAS_09320); dihydrolipoyl dehydrogenase: lpdA, ldp; 2-oxoisovalerate dehydrogenase E2 component (dihydrolipoyl transacylase): pdhB_2 (LYSCAS_09330); 2-oxoisovalerate dehydrogenase E1 component: LYSCAS_24720.
  2-Oxobutanoate <=> (S)-2-Aminobutanoate. (S)-2-Aminobutanoate + 2-Oxoglutarate <=> 2-Oxobutanoate + L-Glutamate (R10991, EC 2.6.1.42). Catalysed by branched-chain amino acid aminotransferase: ilvE.
  (S)-3-Methyl-2-oxopentanoic acid => (S)-2-Methylbutanoyl-CoA. (S)-3-Methyl-2-oxopentanoic acid + CoA + NAD+ <=> (S)-2-Methylbutanoyl-CoA + CO2 + NADH + H+ (R03171, EC 1.2.1.25). Catalysed by 2-oxoisovalerate dehydrogenase E1 component subunit alpha: pdhA; 2-oxoisovalerate dehydrogenase E1 component subunit beta: pdhB_1; dihydrolipoyl dehydrogenase: lpdA, ldp; 2-oxoisovalerate dehydrogenase E2 component (dihydrolipoyl transacylase): pdhB_2; 2-oxoisovalerate dehydrogenase E1 component: LYSCAS_24720.
  Oxaloacetate <=> L-Aspartate. L-Aspartate + 2-Oxoglutarate <=> Oxaloacetate + L-Glutamate (R00355, EC 2.6.1.1). Catalysed by aspartate aminotransferase: LYSCAS_04670.
  4-Methyl-2-oxopentanoate <=> L-Leucine. L-Leucine + 2-Oxoglutarate <=> 4-Methyl-2-oxopentanoate + L-Glutamate (R01090, EC 2.6.1.42). Catalysed by branched-chain amino acid aminotransferase: ilvE.
  4-Methyl-2-oxopentanoate => 3-Methylbutanoyl-CoA. 4-Methyl-2-oxopentanoate + CoA + NAD+ <=> 3-Methylbutanoyl-CoA + CO2 + NADH + H+ (R01651, EC 1.2.1.25). Catalysed by 2-oxoisovalerate dehydrogenase E1 component subunit alpha: pdhA; 2-oxoisovalerate dehydrogenase E1 component subunit beta: pdhB_1; dihydrolipoyl dehydrogenase: lpdA, ldp; 2-oxoisovalerate dehydrogenase E2 component (dihydrolipoyl transacylase): pdhB_2; 2-oxoisovalerate dehydrogenase E1 component: LYSCAS_24720.
  Links 2-Oxo-5-methylthiopentanoic acid and Homomethionine. 2-Oxo-5-methylthiopentanoic acid + L-Amino acid <=> Homomethionine + 2-Oxo acid (R08622, EC 2.6.1.-). Catalysed by branched-chain amino acid aminotransferase: ilvE.
  Links 2-Oxo-6-methylthiohexanoic acid and Dihomomethionine. 2-Oxo-6-methylthiohexanoic acid + L-Amino acid <=> Dihomomethionine + 2-Oxo acid (R08626, EC 2.6.1.-). Catalysed by branched-chain amino acid aminotransferase: ilvE.

Modules complete in this genome:
  Citrate cycle, first carbon oxidation, oxaloacetate => 2-oxoglutarate (M00010)
  Citrate cycle, second carbon oxidation, 2-oxoglutarate => oxaloacetate (M00011)
  Pyruvate oxidation, pyruvate => acetyl-CoA (M00307)
